De Novo Triacylglycerol Biosynthesis TG(16:0/20:0/22:6(4Z,7Z,10Z,13Z,16Z,19Z)) (SMP0017713, PW018588)

Organism: Homo sapiens
Category: Metabolic

Summary
A triglyceride (TG, triacylglycerol, TAG, or triacylglyceride) is an ester derived from glycerol and three fatty acids. Triglycerides are the main constituents of body fat in humans and other animals, as well as vegetable fat. They are also present in the blood to enable the bidirectional transference of adipose fat and blood glucose from the liver, and are a major component of human skin oils. (Wikipedia) De novo biosynthesis of triglycerides is also known as the phosphatidic acid pathway, and it is mainly associated with the liver and adipose tissue. All membrane-localized enzymes are coloured dark green in the image. First, dihydroxyacetone phosphate (or glycerone phosphate) from glycolysis is used by the cytosolic enzyme glycerol-3-phosphate dehydrogenase [NAD(+)] to synthesize sn-glycerol 3-phosphate. Second, the mitochondrial outer membrane enzyme glycerol-3-phosphate acyltransferase esterifies an acyl-group to the sn-1 position of sn-glycerol 3-phosphate to form 1-acyl-sn-glycerol 3-phosphate (lysophosphatidic acid or LPA). The next three steps are localized to the endoplasmic reticulum membrane. The enzyme 1-acyl-sn-glycerol-3-phosphate acyltransferase converts LPA into phosphatidic acid (1,2-diacyl-sn-glycerol 3-phosphate) by esterifying an acyl-group to the sn-2 position of the glycerol backbone. Next, magnesium-dependent phosphatidate phosphatase catalyzes the conversion of phosphatidic acid into diacylglycerol. Last, the enzyme diacylglycerol O-acyltransferase synthesizes triacylglycerol from diacylglycerol and a fatty acyl-CoA.

Reactions and transport
1. NADH + Dihydroxyacetone phosphate + Hydrogen Ion => NAD + Glycerol 3-phosphate; catalyst: Glycerol-3-phosphate dehydrogenase [NAD(+)], cytoplasmic (GPD1)
2. Palmityl-CoA + Glycerol 3-phosphate => Coenzyme A + LPA(16:0/0:0); catalyst: Glycerol-3-phosphate acyltransferase 1, mitochondrial (GPAM)
3. Eicosanoyl-CoA + LPA(16:0/0:0) => Coenzyme A + PA(16:0/20:0); catalyst: 1-acyl-sn-glycerol-3-phosphate acyltransferase alpha (AGPAT1)
4. Water + PA(16:0/20:0) => DG(16:0/20:0/0:0) + Phosphate; catalyst: Phosphatidate phosphatase LPIN1 (LPIN1)
5. Docosahexaenoyl-CoA + DG(16:0/20:0/0:0) => Coenzyme A + TG(16:0/20:0/22:6(4Z,7Z,10Z,13Z,16Z,19Z)); catalyst: Diacylglycerol O-acyltransferase 1 (DGAT1)

Linked pathways
Glycolysis via Dihydroxyacetone phosphate

Proteins
Glycerol-3-phosphate acyltransferase 1, mitochondrial (GPAM, Q9HCL2); Glycerol-3-phosphate dehydrogenase [NAD(+)], cytoplasmic (GPD1, P21695); 1-acyl-sn-glycerol-3-phosphate acyltransferase alpha (AGPAT1, Q99943); Diacylglycerol O-acyltransferase 1 (DGAT1, O75907); Phosphatidate phosphatase LPIN1 (LPIN1, Q14693)

Metabolites
Coenzyme A; DG(16:0/20:0/0:0); Dihydroxyacetone phosphate; Docosahexaenoyl-CoA; Eicosanoyl-CoA; Glycerol 3-phosphate; Hydrogen Ion; LPA(16:0/0:0); NAD; NADH; PA(16:0/20:0); Palmityl-CoA; Phosphate; TG(16:0/20:0/22:6(4Z,7Z,10Z,13Z,16Z,19Z)); Water

References
PMID 18238778, PMID 21873652, PMID 16214399, PMID 8944226, PMID 24549054, PMID 7772607, PMID 14702039, PMID 17974005